One subsystem of AGORA2 Lactobacillus crispatus 214 1, a genome-scale metabolic model of Lactobacillus crispatus 214 1, version 2.01: 5 reactions and 5 genes.
Reactions are grouped by the subsystem they have in other AGORA2 strains.

- CoA + H+ + Hydroxymethylglutaryl-CoA ⇌ Acetoacetyl-CoA + Acetyl-CoA + H2O in the cytoplasm. Hydroxymethylglutaryl CoA synthase (EC 2.3.3.10), encoded by HMPREF0891_RS00625.
- ATP + (R)-mevalonate → (R)-5-phosphonatomevalonate(3-) + ADP + H+ in the cytoplasm. Mevalonate Kinase (ATP) Cytosol, encoded by HMPREF0891_RS05235.
- (R)-5-phosphonatomevalonate(3-) + ATP → (R)-5-Diphosphomevalonate + ADP in the cytoplasm. Phosphomevalonate Kinase, Cytosol, encoded by HMPREF0891_RS05245.
- (R)-5-Diphosphomevalonate + ATP → ADP + CO2 + Isopentenyl diphosphate + phosphate in the cytoplasm. Diphosphomevalonate Decarboxylase, Cytosol, encoded by HMPREF0891_RS05240.
- Isopentenyl diphosphate ⇌ Dimethylallyl diphosphate in the cytoplasm. Isopentenyl-Diphosphate D-Isomerase (EC 5.3.3.2), encoded by HMPREF0891_RS05250.

Genes: HMPREF0891_RS05240, HMPREF0891_RS00625, HMPREF0891_RS05250, HMPREF0891_RS05235, HMPREF0891_RS05245

Subsystem: Squalene and cholesterol synthesis